Threonine and Lysine Metabolism in Akkermansia muciniphila ATCC BAA-835
Subsystem of MegaModel for ASV00007 from 2 GCFs (ModelSEED/ProjectNotebooks), a genome-scale metabolic model of Akkermansia muciniphila ATCC BAA-835. It holds 5 reactions and 6 genes.
The model file names no subsystems; reactions are grouped by the subsystem or pathway that their identifiers have in BiGG, VMH, KEGG or MetaCyc, so a group may be only a fragment of its pathway.

reaction | equation | compartment | EC | gene rule | PMID
DAPE: diaminopimelate epimerase | LL-2,6-Diaminoheptanedioate ⇌ meso-2,6-Diaminoheptanedioate | cytosol | 5.1.1.7 | 349741.6.656.peg | -
HSDy: homoserine dehydrogenase (NADPH) | L-homoserine + NADP+ ⇌ L-Aspartate 4-semialdehyde + H+ + NADPH | cytosol | 1.1.1.3 | 349741.6.2244.peg | -
ASAD: aspartate-semialdehyde dehydrogenase | L-Aspartate 4-semialdehyde + NADP+ + phosphate ⇌ 4-Phospho-L-aspartate + H+ + NADPH | cytosol | 1.2.1.11 | 349741.6.1434_2.peg | -
DHDPS: dihydrodipicolinate synthase | L-Aspartate 4-semialdehyde + Pyruvate → 2,3-Dihydrodipicolinate + 2 H2O + H+ | cytosol | 4.3.3.7 | 349741.6.peg.2220 or 349741.23.peg.305 | -
DHDPRy: dihydrodipicolinate reductase (NADPH) | 2,3-Dihydrodipicolinate + H+ + NADPH → 2,3,4,5-Tetrahydrodipicolinate + NADP+ | cytosol | 1.3.1.26 | 349741.23.peg.304 | -